# Inositol phosphate metabolism - Sulfurospirillum diekertiae ACSTCE
KEGG pathway sult00562
Organism: Sulfurospirillum diekertiae ACSTCE (Prokaryotes > Bacteria > Campylobacterota > Sulfurospirillum)
Genes are placed on KEGG's reference pathway by orthology. The organism may not use every step.
Only part of this genome's gene assignments is listed here.
Class: Metabolism > Carbohydrate metabolism

Reactions
Glycerone phosphate => D-Glyceraldehyde 3-phosphate. D-Glyceraldehyde 3-phosphate <=> Glycerone phosphate (R01015, EC 5.3.1.1). Catalysed by triosephosphate isomerase (TIM): FA592_09720.
